ecModel (SysBioChalmers/EnzymeConstrained_humanModels): Arachidonic acid metabolism (part 3 of 3)
Organism: Homo sapiens
571 reactions and 59 genes.

- 1.1431e-06 prot_O75828 [extracellular] + pmet_RE3470C [cytosol] -> 5-oxo-12-HETE [cytosol] + H+ [cytosol] + NADPH [cytosol]. Carbonyl Reductase (NADPH) (No2), encoded by CBR3.
- 1.5518e-06 prot_O75828 [extracellular] + pmet_RE3470C_REV [cytosol] -> leukotriene B4 [cytosol] + NADP+ [cytosol]. Carbonyl Reductase (NADPH) (reversible) (No2), encoded by CBR3.
- 1.1431e-06 prot_P16152 [extracellular] + pmet_HMR_0980 [cytosol] -> 5-oxo-12-HETE [cytosol] + H+ [cytosol] + NADPH [cytosol]. (No2), encoded by CBR1.
- 1.1431e-06 prot_O75828 [extracellular] + pmet_HMR_0980 [cytosol] -> 5-oxo-12-HETE [cytosol] + H+ [cytosol] + NADPH [cytosol]. (No3), encoded by CBR3.
- 15(S)-HPETE -> pmet_HMR_0991 in the cytosol. (arm), encoded by CYP2J2 or CYP2U1 or CYP2S1 or CYP4F11.
- 2.2694e-06 prot_P51589 [extracellular] + pmet_HMR_0991 [cytosol] -> 15H-11,12-EETA [cytosol]. (No1), encoded by CYP2J2.
- 15H-11,12-EETA -> pmet_HMR_0991_REV in the cytosol. (reversible) (arm), encoded by CYP2J2 or CYP2U1 or CYP2S1 or CYP4F11.
- 2.2694e-06 prot_P51589 [extracellular] + pmet_HMR_0991_REV [cytosol] -> 15(S)-HPETE [cytosol]. (reversible) (No1), encoded by CYP2J2.
- 15(S)-HPETE -> pmet_HMR_0993_REV in the cytosol. (reversible) (arm), encoded by CYP2J2 or CYP2U1 or CYP2S1 or CYP4F11.
- 2.2694e-06 prot_P51589 [extracellular] + pmet_HMR_0993_REV [cytosol] -> 11h-14,15-EETA [cytosol]. (reversible) (No1), encoded by CYP2J2.
- 11h-14,15-EETA -> pmet_HMR_0993 in the cytosol. (arm), encoded by CYP2J2 or CYP2U1 or CYP2S1 or CYP4F11.
- 2.2694e-06 prot_P51589 [extracellular] + pmet_HMR_0993 [cytosol] -> 15(S)-HPETE [cytosol]. (No1), encoded by CYP2J2.
- 2.2694e-06 prot_Q7Z449 [extracellular] + pmet_HMR_0993 [cytosol] -> 15(S)-HPETE [cytosol]. (No2), encoded by CYP2U1.
- 2.2694e-06 prot_Q96SQ9 [extracellular] + pmet_HMR_0993 [cytosol] -> 15(S)-HPETE [cytosol]. (No3), encoded by CYP2S1.
- 6.5669e-06 prot_Q9HBI6 [extracellular] + pmet_HMR_0993 [cytosol] -> 15(S)-HPETE [cytosol]. (No4), encoded by CYP4F11.
- 11h-14,15-EETA + H2O -> pmet_HMR_0994_REV in the cytosol. (reversible) (arm), encoded by CYP2J2 or CYP2U1 or CYP2S1 or CYP4F11.
- 2.2694e-06 prot_P51589 [extracellular] + pmet_HMR_0994_REV [cytosol] -> 11,14,15-THETA [cytosol]. (reversible) (No1), encoded by CYP2J2.
- 11,14,15-THETA -> pmet_HMR_0994 in the cytosol. (arm), encoded by CYP2J2 or CYP2U1 or CYP2S1 or CYP4F11.
- 2.2694e-06 prot_P51589 [extracellular] + pmet_HMR_0994 [cytosol] -> 11h-14,15-EETA [cytosol] + H2O [cytosol]. (No1), encoded by CYP2J2.
- 2.2694e-06 prot_Q7Z449 [extracellular] + pmet_HMR_0994 [cytosol] -> 11h-14,15-EETA [cytosol] + H2O [cytosol]. (No2), encoded by CYP2U1.
- 2.2694e-06 prot_Q96SQ9 [extracellular] + pmet_HMR_0994 [cytosol] -> 11h-14,15-EETA [cytosol] + H2O [cytosol]. (No3), encoded by CYP2S1.
- 6.5669e-06 prot_Q9HBI6 [extracellular] + pmet_HMR_0994 [cytosol] -> 11h-14,15-EETA [cytosol] + H2O [cytosol]. (No4), encoded by CYP4F11.
- 2.2694e-06 prot_Q7Z449 [extracellular] + pmet_HMR_0994_REV [cytosol] -> 11,14,15-THETA [cytosol]. (reversible) (No2), encoded by CYP2U1.
- 2.2694e-06 prot_Q96SQ9 [extracellular] + pmet_HMR_0994_REV [cytosol] -> 11,14,15-THETA [cytosol]. (reversible) (No3), encoded by CYP2S1.
- 6.5669e-06 prot_Q9HBI6 [extracellular] + pmet_HMR_0994_REV [cytosol] -> 11,14,15-THETA [cytosol]. (reversible) (No4), encoded by CYP4F11.
- 2.2694e-06 prot_Q7Z449 [extracellular] + pmet_HMR_0993_REV [cytosol] -> 11h-14,15-EETA [cytosol]. (reversible) (No2), encoded by CYP2U1.
- 2.2694e-06 prot_Q96SQ9 [extracellular] + pmet_HMR_0993_REV [cytosol] -> 11h-14,15-EETA [cytosol]. (reversible) (No3), encoded by CYP2S1.
- 6.5669e-06 prot_Q9HBI6 [extracellular] + pmet_HMR_0993_REV [cytosol] -> 11h-14,15-EETA [cytosol]. (reversible) (No4), encoded by CYP4F11.
- 2.2694e-06 prot_Q7Z449 [extracellular] + pmet_HMR_0991_REV [cytosol] -> 15(S)-HPETE [cytosol]. (reversible) (No2), encoded by CYP2U1.
- 2.2694e-06 prot_Q96SQ9 [extracellular] + pmet_HMR_0991_REV [cytosol] -> 15(S)-HPETE [cytosol]. (reversible) (No3), encoded by CYP2S1.
- 6.5669e-06 prot_Q9HBI6 [extracellular] + pmet_HMR_0991_REV [cytosol] -> 15(S)-HPETE [cytosol]. (reversible) (No4), encoded by CYP4F11.
- 15H-11,12-EETA + H2O -> pmet_HMR_0992_REV in the cytosol. (reversible) (arm), encoded by CYP2J2 or CYP2U1 or CYP2S1 or CYP4F11.
- 2.2694e-06 prot_P51589 [extracellular] + pmet_HMR_0992_REV [cytosol] -> 11,12,15-THETA [cytosol]. (reversible) (No1), encoded by CYP2J2.
- 11,12,15-THETA -> pmet_HMR_0992 in the cytosol. (arm), encoded by CYP2J2 or CYP2U1 or CYP2S1 or CYP4F11.
- 2.2694e-06 prot_P51589 [extracellular] + pmet_HMR_0992 [cytosol] -> 15H-11,12-EETA [cytosol] + H2O [cytosol]. (No1), encoded by CYP2J2.
- 2.2694e-06 prot_Q7Z449 [extracellular] + pmet_HMR_0992 [cytosol] -> 15H-11,12-EETA [cytosol] + H2O [cytosol]. (No2), encoded by CYP2U1.
- 2.2694e-06 prot_Q96SQ9 [extracellular] + pmet_HMR_0992 [cytosol] -> 15H-11,12-EETA [cytosol] + H2O [cytosol]. (No3), encoded by CYP2S1.
- 6.5669e-06 prot_Q9HBI6 [extracellular] + pmet_HMR_0992 [cytosol] -> 15H-11,12-EETA [cytosol] + H2O [cytosol]. (No4), encoded by CYP4F11.
- 2.2694e-06 prot_Q7Z449 [extracellular] + pmet_HMR_0992_REV [cytosol] -> 11,12,15-THETA [cytosol]. (reversible) (No2), encoded by CYP2U1.
- 2.2694e-06 prot_Q96SQ9 [extracellular] + pmet_HMR_0992_REV [cytosol] -> 11,12,15-THETA [cytosol]. (reversible) (No3), encoded by CYP2S1.
- 6.5669e-06 prot_Q9HBI6 [extracellular] + pmet_HMR_0992_REV [cytosol] -> 11,12,15-THETA [cytosol]. (reversible) (No4), encoded by CYP4F11.
- 2.2694e-06 prot_Q7Z449 [extracellular] + pmet_HMR_0991 [cytosol] -> 15H-11,12-EETA [cytosol]. (No2), encoded by CYP2U1.
- 2.2694e-06 prot_Q96SQ9 [extracellular] + pmet_HMR_0991 [cytosol] -> 15H-11,12-EETA [cytosol]. (No3), encoded by CYP2S1.
- 6.5669e-06 prot_Q9HBI6 [extracellular] + pmet_HMR_0991 [cytosol] -> 15H-11,12-EETA [cytosol]. (No4), encoded by CYP4F11.
- 5,6-epoxytetraene + H2O -> pmet_HMR_1020 in the cytosol. (arm), encoded by EPHX2 or EPHX1.
- 5.5556e-05 prot_P34913 [extracellular] + pmet_HMR_1020 [cytosol] -> lipoxin B4 [cytosol]. (No1), encoded by EPHX2.
- lipoxin B4 -> pmet_HMR_1020_REV in the cytosol. (reversible) (arm), encoded by EPHX2 or EPHX1.
- 5.5556e-05 prot_P34913 [extracellular] + pmet_HMR_1020_REV [cytosol] -> 5,6-epoxytetraene [cytosol] + H2O [cytosol]. (reversible) (No1), encoded by EPHX2.
- 5,6-epoxytetraene + H2O -> pmet_HMR_1025 in the cytosol. (arm), encoded by EPHX2 or EPHX1.
- 5.5556e-05 prot_P34913 [extracellular] + pmet_HMR_1025 [cytosol] -> lipoxin A4 [cytosol]. (No1), encoded by EPHX2.
- lipoxin A4 -> pmet_HMR_1025_REV in the cytosol. (reversible) (arm), encoded by EPHX2 or EPHX1.
- 5.5556e-05 prot_P34913 [extracellular] + pmet_HMR_1025_REV [cytosol] -> 5,6-epoxytetraene [cytosol] + H2O [cytosol]. (reversible) (No1), encoded by EPHX2.
- 0.00020745 prot_P07099 [extracellular] + pmet_HMR_1025_REV [cytosol] -> 5,6-epoxytetraene [cytosol] + H2O [cytosol]. (reversible) (No2), encoded by EPHX1.
- 0.00020745 prot_P07099 [extracellular] + pmet_HMR_1025 [cytosol] -> lipoxin A4 [cytosol]. (No2), encoded by EPHX1.
- 0.00020745 prot_P07099 [extracellular] + pmet_HMR_1020_REV [cytosol] -> 5,6-epoxytetraene [cytosol] + H2O [cytosol]. (reversible) (No2), encoded by EPHX1.
- 0.00020745 prot_P07099 [extracellular] + pmet_HMR_1020 [cytosol] -> lipoxin B4 [cytosol]. (No2), encoded by EPHX1.
- 5,6-epoxytetraene + H2O -> pmet_HMR_1021 in the nucleus. (arm), encoded by EPHX2 or EPHX1.
- 5.5556e-05 prot_P34913 [extracellular] + pmet_HMR_1021 [nucleus] -> lipoxin B4 [nucleus]. (No1), encoded by EPHX2.
- lipoxin B4 -> pmet_HMR_1021_REV in the nucleus. (reversible) (arm), encoded by EPHX2 or EPHX1.
- 5.5556e-05 prot_P34913 [extracellular] + pmet_HMR_1021_REV [nucleus] -> 5,6-epoxytetraene [nucleus] + H2O [nucleus]. (reversible) (No1), encoded by EPHX2.
- 5,6-epoxytetraene + H2O -> pmet_HMR_1026 in the nucleus. (arm), encoded by EPHX2 or EPHX1.
- 5.5556e-05 prot_P34913 [extracellular] + pmet_HMR_1026 [nucleus] -> lipoxin A4 [nucleus]. (No1), encoded by EPHX2.
- lipoxin A4 -> pmet_HMR_1026_REV in the nucleus. (reversible) (arm), encoded by EPHX2 or EPHX1.
- 5.5556e-05 prot_P34913 [extracellular] + pmet_HMR_1026_REV [nucleus] -> 5,6-epoxytetraene [nucleus] + H2O [nucleus]. (reversible) (No1), encoded by EPHX2.
- 0.00020745 prot_P07099 [extracellular] + pmet_HMR_1026_REV [nucleus] -> 5,6-epoxytetraene [nucleus] + H2O [nucleus]. (reversible) (No2), encoded by EPHX1.
- 0.00020745 prot_P07099 [extracellular] + pmet_HMR_1026 [nucleus] -> lipoxin A4 [nucleus]. (No2), encoded by EPHX1.
- 0.00020745 prot_P07099 [extracellular] + pmet_HMR_1021_REV [nucleus] -> 5,6-epoxytetraene [nucleus] + H2O [nucleus]. (reversible) (No2), encoded by EPHX1.
- 0.00020745 prot_P07099 [extracellular] + pmet_HMR_1021 [nucleus] -> lipoxin B4 [nucleus]. (No2), encoded by EPHX1.
- 5,6-epoxytetraene + H2O -> pmet_HMR_1022 in the endoplasmic reticulum. (arm), encoded by EPHX2 or EPHX1.
- 5.5556e-05 prot_P34913 [extracellular] + pmet_HMR_1022 [endoplasmic reticulum] -> lipoxin B4 [endoplasmic reticulum]. (No1), encoded by EPHX2.
- lipoxin B4 -> pmet_HMR_1022_REV in the endoplasmic reticulum. (reversible) (arm), encoded by EPHX2 or EPHX1.
- 5.5556e-05 prot_P34913 [extracellular] + pmet_HMR_1022_REV [endoplasmic reticulum] -> 5,6-epoxytetraene [endoplasmic reticulum] + H2O [endoplasmic reticulum]. (reversible) (No1), encoded by EPHX2.
- 5,6-epoxytetraene + H2O -> pmet_HMR_1027 in the endoplasmic reticulum. (arm), encoded by EPHX2 or EPHX1.
- 5.5556e-05 prot_P34913 [extracellular] + pmet_HMR_1027 [endoplasmic reticulum] -> lipoxin A4 [endoplasmic reticulum]. (No1), encoded by EPHX2.
- lipoxin A4 -> pmet_HMR_1027_REV in the endoplasmic reticulum. (reversible) (arm), encoded by EPHX2 or EPHX1.
- 5.5556e-05 prot_P34913 [extracellular] + pmet_HMR_1027_REV [endoplasmic reticulum] -> 5,6-epoxytetraene [endoplasmic reticulum] + H2O [endoplasmic reticulum]. (reversible) (No1), encoded by EPHX2.
- 0.00020745 prot_P07099 [extracellular] + pmet_HMR_1027_REV [endoplasmic reticulum] -> 5,6-epoxytetraene [endoplasmic reticulum] + H2O [endoplasmic reticulum]. (reversible) (No2), encoded by EPHX1.
- 0.00020745 prot_P07099 [extracellular] + pmet_HMR_1027 [endoplasmic reticulum] -> lipoxin A4 [endoplasmic reticulum]. (No2), encoded by EPHX1.
- 0.00020745 prot_P07099 [extracellular] + pmet_HMR_1022_REV [endoplasmic reticulum] -> 5,6-epoxytetraene [endoplasmic reticulum] + H2O [endoplasmic reticulum]. (reversible) (No2), encoded by EPHX1.
- 0.00020745 prot_P07099 [extracellular] + pmet_HMR_1022 [endoplasmic reticulum] -> lipoxin B4 [endoplasmic reticulum]. (No2), encoded by EPHX1.
- 5,6-epoxytetraene + H2O -> pmet_HMR_1023 in the peroxisome. (arm), encoded by EPHX2 or EPHX1.
- 5.5556e-05 prot_P34913 [extracellular] + pmet_HMR_1023 [peroxisome] -> lipoxin B4 [peroxisome]. (No1), encoded by EPHX2.
- lipoxin B4 -> pmet_HMR_1023_REV in the peroxisome. (reversible) (arm), encoded by EPHX2 or EPHX1.
- 5.5556e-05 prot_P34913 [extracellular] + pmet_HMR_1023_REV [peroxisome] -> 5,6-epoxytetraene [peroxisome] + H2O [peroxisome]. (reversible) (No1), encoded by EPHX2.
- 5,6-epoxytetraene + H2O -> pmet_HMR_1028 in the peroxisome. (arm), encoded by EPHX2 or EPHX1.
- 5.5556e-05 prot_P34913 [extracellular] + pmet_HMR_1028 [peroxisome] -> lipoxin A4 [peroxisome]. (No1), encoded by EPHX2.
- lipoxin A4 -> pmet_HMR_1028_REV in the peroxisome. (reversible) (arm), encoded by EPHX2 or EPHX1.
- 5.5556e-05 prot_P34913 [extracellular] + pmet_HMR_1028_REV [peroxisome] -> 5,6-epoxytetraene [peroxisome] + H2O [peroxisome]. (reversible) (No1), encoded by EPHX2.
- 0.00020745 prot_P07099 [extracellular] + pmet_HMR_1028_REV [peroxisome] -> 5,6-epoxytetraene [peroxisome] + H2O [peroxisome]. (reversible) (No2), encoded by EPHX1.
- 0.00020745 prot_P07099 [extracellular] + pmet_HMR_1028 [peroxisome] -> lipoxin A4 [peroxisome]. (No2), encoded by EPHX1.
- 0.00020745 prot_P07099 [extracellular] + pmet_HMR_1023_REV [peroxisome] -> 5,6-epoxytetraene [peroxisome] + H2O [peroxisome]. (reversible) (No2), encoded by EPHX1.
- 0.00020745 prot_P07099 [extracellular] + pmet_HMR_1023 [peroxisome] -> lipoxin B4 [peroxisome]. (No2), encoded by EPHX1.
- 12(S)-HPETE -> pmet_HMR_1043 in the cytosol. (arm), encoded by GPX7 or PRDX6 or GPX8 or GPX4 or GPX3 or GPX1.
- 4.1459e-07 prot_Q96SL4 [extracellular] + pmet_HMR_1043 [cytosol] -> hepoxilin A3 [cytosol]. (No1), encoded by GPX7.
- GSH + hepoxilin A3 -> pmet_HMR_1050 in the cytosol. (arm), encoded by MGST1 or GSTO2 or GSTP1 or MGST2 or GSTT2 or GSTZ1 or GSTT2B or GSTM3 or MGST3 or PTGES or GSTO1 or GSTM4 or GSTA4 or GSTK1 or GSTM2.
- 2.0276e-07 prot_P10620 [extracellular] + pmet_HMR_1050 [cytosol] -> hepoxilin A3-c [cytosol]. (No1), encoded by MGST1.
- hepoxilin A3-c -> pmet_HMR_1050_REV in the cytosol. (reversible) (arm), encoded by MGST1 or GSTO2 or GSTP1 or MGST2 or GSTT2 or GSTZ1 or GSTT2B or GSTM3 or MGST3 or PTGES or GSTO1 or GSTM4 or GSTA4 or GSTK1 or GSTM2.
- 2.8935e-08 prot_P10620 [extracellular] + pmet_HMR_1050_REV [cytosol] -> GSH [cytosol] + hepoxilin A3 [cytosol]. (reversible) (No1), encoded by MGST1.
- H2O + hepoxilin A3 -> pmet_HMR_1055 in the cytosol. (arm), encoded by EPHX2 or EPHX1.
- 5.5556e-05 prot_P34913 [extracellular] + pmet_HMR_1055 [cytosol] -> trioxilin A3 [cytosol]. (No1), encoded by EPHX2.
- trioxilin A3 -> pmet_HMR_1055_REV in the cytosol. (reversible) (arm), encoded by EPHX2 or EPHX1.
- 5.5556e-05 prot_P34913 [extracellular] + pmet_HMR_1055_REV [cytosol] -> H2O [cytosol] + hepoxilin A3 [cytosol]. (reversible) (No1), encoded by EPHX2.
- hepoxilin A3 -> pmet_HMR_1043_REV in the cytosol. (reversible) (arm), encoded by GPX7 or PRDX6 or GPX8 or GPX4 or GPX3 or GPX1.
- 4.1459e-07 prot_Q96SL4 [extracellular] + pmet_HMR_1043_REV [cytosol] -> 12(S)-HPETE [cytosol]. (reversible) (No1), encoded by GPX7.
- 1.3275e-08 prot_P30041 [extracellular] + pmet_HMR_1043_REV [cytosol] -> 12(S)-HPETE [cytosol]. (reversible) (No2), encoded by PRDX6.
- 4.1459e-07 prot_Q8TED1 [extracellular] + pmet_HMR_1043_REV [cytosol] -> 12(S)-HPETE [cytosol]. (reversible) (No3), encoded by GPX8.
- 3.0525e-06 prot_P36969 [extracellular] + pmet_HMR_1043_REV [cytosol] -> 12(S)-HPETE [cytosol]. (reversible) (No4), encoded by GPX4.
- 4.1459e-07 prot_P22352 [extracellular] + pmet_HMR_1043_REV [cytosol] -> 12(S)-HPETE [cytosol]. (reversible) (No5), encoded by GPX3.
- 4.1459e-07 prot_P07203 [extracellular] + pmet_HMR_1043_REV [cytosol] -> 12(S)-HPETE [cytosol]. (reversible) (No6), encoded by GPX1.
- 0.00020745 prot_P07099 [extracellular] + pmet_HMR_1055_REV [cytosol] -> H2O [cytosol] + hepoxilin A3 [cytosol]. (reversible) (No2), encoded by EPHX1.
- 0.00020745 prot_P07099 [extracellular] + pmet_HMR_1055 [cytosol] -> trioxilin A3 [cytosol]. (No2), encoded by EPHX1.
- 2.8935e-08 prot_Q9H4Y5 [extracellular] + pmet_HMR_1050_REV [cytosol] -> GSH [cytosol] + hepoxilin A3 [cytosol]. (reversible) (No2), encoded by GSTO2.
- 2.8935e-08 prot_P09211 [extracellular] + pmet_HMR_1050_REV [cytosol] -> GSH [cytosol] + hepoxilin A3 [cytosol]. (reversible) (No3), encoded by GSTP1.
- 2.8935e-08 prot_Q99735 [extracellular] + pmet_HMR_1050_REV [cytosol] -> GSH [cytosol] + hepoxilin A3 [cytosol]. (reversible) (No4), encoded by MGST2.
- 2.8935e-08 prot_O43708 [extracellular] + pmet_HMR_1050_REV [cytosol] -> GSH [cytosol] + hepoxilin A3 [cytosol]. (reversible) (No5), encoded by GSTZ1.
- 2.8935e-08 prot_P0CG30 [extracellular] + pmet_HMR_1050_REV [cytosol] -> GSH [cytosol] + hepoxilin A3 [cytosol]. (reversible) (No6), encoded by GSTT2B.
- 2.8935e-08 prot_P21266 [extracellular] + pmet_HMR_1050_REV [cytosol] -> GSH [cytosol] + hepoxilin A3 [cytosol]. (reversible) (No7), encoded by GSTM3.
- 2.8935e-08 prot_O14880 [extracellular] + pmet_HMR_1050_REV [cytosol] -> GSH [cytosol] + hepoxilin A3 [cytosol]. (reversible) (No8), encoded by MGST3.
- 3.7037e-06 prot_O14684 [extracellular] + pmet_HMR_1050_REV [cytosol] -> GSH [cytosol] + hepoxilin A3 [cytosol]. (reversible) (No9), encoded by PTGES.
- 2.8935e-08 prot_P78417 [extracellular] + pmet_HMR_1050_REV [cytosol] -> GSH [cytosol] + hepoxilin A3 [cytosol]. (reversible) (No10), encoded by GSTO1.
- 2.8935e-08 prot_Q03013 [extracellular] + pmet_HMR_1050_REV [cytosol] -> GSH [cytosol] + hepoxilin A3 [cytosol]. (reversible) (No11), encoded by GSTM4.
- 2.8935e-08 prot_O15217 [extracellular] + pmet_HMR_1050_REV [cytosol] -> GSH [cytosol] + hepoxilin A3 [cytosol]. (reversible) (No12), encoded by GSTA4.
- 2.8935e-08 prot_Q9Y2Q3 [extracellular] + pmet_HMR_1050_REV [cytosol] -> GSH [cytosol] + hepoxilin A3 [cytosol]. (reversible) (No13), encoded by GSTK1.
- 2.8935e-08 prot_P28161 [extracellular] + pmet_HMR_1050_REV [cytosol] -> GSH [cytosol] + hepoxilin A3 [cytosol]. (reversible) (No14), encoded by GSTM2.
- 2.0276e-07 prot_Q9H4Y5 [extracellular] + pmet_HMR_1050 [cytosol] -> hepoxilin A3-c [cytosol]. (No2), encoded by GSTO2.
- 2.0276e-07 prot_P09211 [extracellular] + pmet_HMR_1050 [cytosol] -> hepoxilin A3-c [cytosol]. (No3), encoded by GSTP1.
- 2.0276e-07 prot_Q99735 [extracellular] + pmet_HMR_1050 [cytosol] -> hepoxilin A3-c [cytosol]. (No4), encoded by MGST2.
- 2.0276e-07 prot_O43708 [extracellular] + pmet_HMR_1050 [cytosol] -> hepoxilin A3-c [cytosol]. (No5), encoded by GSTZ1.
- 2.0276e-07 prot_P0CG30 [extracellular] + pmet_HMR_1050 [cytosol] -> hepoxilin A3-c [cytosol]. (No6), encoded by GSTT2B.
- 2.0276e-07 prot_P21266 [extracellular] + pmet_HMR_1050 [cytosol] -> hepoxilin A3-c [cytosol]. (No7), encoded by GSTM3.
- 2.0276e-07 prot_O14880 [extracellular] + pmet_HMR_1050 [cytosol] -> hepoxilin A3-c [cytosol]. (No8), encoded by MGST3.
- 3.7037e-06 prot_O14684 [extracellular] + pmet_HMR_1050 [cytosol] -> hepoxilin A3-c [cytosol]. (No9), encoded by PTGES.
- 2.0276e-07 prot_P78417 [extracellular] + pmet_HMR_1050 [cytosol] -> hepoxilin A3-c [cytosol]. (No10), encoded by GSTO1.
- 2.0276e-07 prot_Q03013 [extracellular] + pmet_HMR_1050 [cytosol] -> hepoxilin A3-c [cytosol]. (No11), encoded by GSTM4.
- 2.0276e-07 prot_O15217 [extracellular] + pmet_HMR_1050 [cytosol] -> hepoxilin A3-c [cytosol]. (No12), encoded by GSTA4.
- 2.0276e-07 prot_Q9Y2Q3 [extracellular] + pmet_HMR_1050 [cytosol] -> hepoxilin A3-c [cytosol]. (No13), encoded by GSTK1.
- 2.0276e-07 prot_P28161 [extracellular] + pmet_HMR_1050 [cytosol] -> hepoxilin A3-c [cytosol]. (No14), encoded by GSTM2.
- 1.3275e-08 prot_P30041 [extracellular] + pmet_HMR_1043 [cytosol] -> hepoxilin A3 [cytosol]. (No2), encoded by PRDX6.
- 4.1459e-07 prot_Q8TED1 [extracellular] + pmet_HMR_1043 [cytosol] -> hepoxilin A3 [cytosol]. (No3), encoded by GPX8.
- 3.0525e-06 prot_P36969 [extracellular] + pmet_HMR_1043 [cytosol] -> hepoxilin A3 [cytosol]. (No4), encoded by GPX4.
- 4.1459e-07 prot_P22352 [extracellular] + pmet_HMR_1043 [cytosol] -> hepoxilin A3 [cytosol]. (No5), encoded by GPX3.
- 4.1459e-07 prot_P07203 [extracellular] + pmet_HMR_1043 [cytosol] -> hepoxilin A3 [cytosol]. (No6), encoded by GPX1.
- 12(S)-HPETE -> pmet_HMR_1045 in the extracellular. (arm), encoded by GPX7 or PRDX6 or GPX8 or GPX4 or GPX3 or GPX1.
- 4.1459e-07 prot_Q96SL4 + pmet_HMR_1045 -> hepoxilin A3 in the extracellular. (No1), encoded by GPX7.
- hepoxilin A3 -> pmet_HMR_1045_REV in the extracellular. (reversible) (arm), encoded by GPX7 or PRDX6 or GPX8 or GPX4 or GPX3 or GPX1.
- 4.1459e-07 prot_Q96SL4 + pmet_HMR_1045_REV -> 12(S)-HPETE in the extracellular. (reversible) (No1), encoded by GPX7.
- 1.3275e-08 prot_P30041 + pmet_HMR_1045_REV -> 12(S)-HPETE in the extracellular. (reversible) (No2), encoded by PRDX6.
- 4.1459e-07 prot_Q8TED1 + pmet_HMR_1045_REV -> 12(S)-HPETE in the extracellular. (reversible) (No3), encoded by GPX8.
- 3.0525e-06 prot_P36969 + pmet_HMR_1045_REV -> 12(S)-HPETE in the extracellular. (reversible) (No4), encoded by GPX4.
- 4.1459e-07 prot_P22352 + pmet_HMR_1045_REV -> 12(S)-HPETE in the extracellular. (reversible) (No5), encoded by GPX3.
- 4.1459e-07 prot_P07203 + pmet_HMR_1045_REV -> 12(S)-HPETE in the extracellular. (reversible) (No6), encoded by GPX1.
- 1.3275e-08 prot_P30041 + pmet_HMR_1045 -> hepoxilin A3 in the extracellular. (No2), encoded by PRDX6.
- 4.1459e-07 prot_Q8TED1 + pmet_HMR_1045 -> hepoxilin A3 in the extracellular. (No3), encoded by GPX8.
- 3.0525e-06 prot_P36969 + pmet_HMR_1045 -> hepoxilin A3 in the extracellular. (No4), encoded by GPX4.
- 4.1459e-07 prot_P22352 + pmet_HMR_1045 -> hepoxilin A3 in the extracellular. (No5), encoded by GPX3.
- 4.1459e-07 prot_P07203 + pmet_HMR_1045 -> hepoxilin A3 in the extracellular. (No6), encoded by GPX1.
- 12(S)-HPETE -> pmet_HMR_1048 in the peroxisome. (arm), encoded by GPX7 or PRDX6 or GPX8 or GPX4 or GPX3 or GPX1.
- 4.1459e-07 prot_Q96SL4 [extracellular] + pmet_HMR_1048 [peroxisome] -> hepoxilin A3 [peroxisome]. (No1), encoded by GPX7.
- GSH + hepoxilin A3 -> pmet_HMR_1054 in the peroxisome. (arm), encoded by MGST1 or GSTO2 or GSTP1 or MGST2 or GSTT2 or GSTZ1 or GSTT2B or GSTM3 or MGST3 or PTGES or GSTO1 or GSTM4 or GSTA4 or GSTK1 or GSTM2.
- 2.0276e-07 prot_P10620 [extracellular] + pmet_HMR_1054 [peroxisome] -> hepoxilin A3-c [peroxisome]. (No1), encoded by MGST1.
- hepoxilin A3-c -> pmet_HMR_1054_REV in the peroxisome. (reversible) (arm), encoded by MGST1 or GSTO2 or GSTP1 or MGST2 or GSTT2 or GSTZ1 or GSTT2B or GSTM3 or MGST3 or PTGES or GSTO1 or GSTM4 or GSTA4 or GSTK1 or GSTM2.
- 2.8935e-08 prot_P10620 [extracellular] + pmet_HMR_1054_REV [peroxisome] -> GSH [peroxisome] + hepoxilin A3 [peroxisome]. (reversible) (No1), encoded by MGST1.
- H2O + hepoxilin A3 -> pmet_HMR_1058 in the peroxisome. (arm), encoded by EPHX2 or EPHX1.
- 5.5556e-05 prot_P34913 [extracellular] + pmet_HMR_1058 [peroxisome] -> trioxilin A3 [peroxisome]. (No1), encoded by EPHX2.
- trioxilin A3 -> pmet_HMR_1058_REV in the peroxisome. (reversible) (arm), encoded by EPHX2 or EPHX1.
- 5.5556e-05 prot_P34913 [extracellular] + pmet_HMR_1058_REV [peroxisome] -> H2O [peroxisome] + hepoxilin A3 [peroxisome]. (reversible) (No1), encoded by EPHX2.
- hepoxilin A3 -> pmet_HMR_1048_REV in the peroxisome. (reversible) (arm), encoded by GPX7 or PRDX6 or GPX8 or GPX4 or GPX3 or GPX1.
- 4.1459e-07 prot_Q96SL4 [extracellular] + pmet_HMR_1048_REV [peroxisome] -> 12(S)-HPETE [peroxisome]. (reversible) (No1), encoded by GPX7.
- 1.3275e-08 prot_P30041 [extracellular] + pmet_HMR_1048_REV [peroxisome] -> 12(S)-HPETE [peroxisome]. (reversible) (No2), encoded by PRDX6.
- 4.1459e-07 prot_Q8TED1 [extracellular] + pmet_HMR_1048_REV [peroxisome] -> 12(S)-HPETE [peroxisome]. (reversible) (No3), encoded by GPX8.
- 3.0525e-06 prot_P36969 [extracellular] + pmet_HMR_1048_REV [peroxisome] -> 12(S)-HPETE [peroxisome]. (reversible) (No4), encoded by GPX4.
- 4.1459e-07 prot_P22352 [extracellular] + pmet_HMR_1048_REV [peroxisome] -> 12(S)-HPETE [peroxisome]. (reversible) (No5), encoded by GPX3.
- 4.1459e-07 prot_P07203 [extracellular] + pmet_HMR_1048_REV [peroxisome] -> 12(S)-HPETE [peroxisome]. (reversible) (No6), encoded by GPX1.
- 0.00020745 prot_P07099 [extracellular] + pmet_HMR_1058_REV [peroxisome] -> H2O [peroxisome] + hepoxilin A3 [peroxisome]. (reversible) (No2), encoded by EPHX1.
- 0.00020745 prot_P07099 [extracellular] + pmet_HMR_1058 [peroxisome] -> trioxilin A3 [peroxisome]. (No2), encoded by EPHX1.
- 2.8935e-08 prot_Q9H4Y5 [extracellular] + pmet_HMR_1054_REV [peroxisome] -> GSH [peroxisome] + hepoxilin A3 [peroxisome]. (reversible) (No2), encoded by GSTO2.
- 2.8935e-08 prot_P09211 [extracellular] + pmet_HMR_1054_REV [peroxisome] -> GSH [peroxisome] + hepoxilin A3 [peroxisome]. (reversible) (No3), encoded by GSTP1.
- 2.8935e-08 prot_Q99735 [extracellular] + pmet_HMR_1054_REV [peroxisome] -> GSH [peroxisome] + hepoxilin A3 [peroxisome]. (reversible) (No4), encoded by MGST2.
- 2.8935e-08 prot_O43708 [extracellular] + pmet_HMR_1054_REV [peroxisome] -> GSH [peroxisome] + hepoxilin A3 [peroxisome]. (reversible) (No5), encoded by GSTZ1.
- 2.8935e-08 prot_P0CG30 [extracellular] + pmet_HMR_1054_REV [peroxisome] -> GSH [peroxisome] + hepoxilin A3 [peroxisome]. (reversible) (No6), encoded by GSTT2B.
- 2.8935e-08 prot_P21266 [extracellular] + pmet_HMR_1054_REV [peroxisome] -> GSH [peroxisome] + hepoxilin A3 [peroxisome]. (reversible) (No7), encoded by GSTM3.
- 2.8935e-08 prot_O14880 [extracellular] + pmet_HMR_1054_REV [peroxisome] -> GSH [peroxisome] + hepoxilin A3 [peroxisome]. (reversible) (No8), encoded by MGST3.
- 3.7037e-06 prot_O14684 [extracellular] + pmet_HMR_1054_REV [peroxisome] -> GSH [peroxisome] + hepoxilin A3 [peroxisome]. (reversible) (No9), encoded by PTGES.
- 2.8935e-08 prot_P78417 [extracellular] + pmet_HMR_1054_REV [peroxisome] -> GSH [peroxisome] + hepoxilin A3 [peroxisome]. (reversible) (No10), encoded by GSTO1.
- 2.8935e-08 prot_Q03013 [extracellular] + pmet_HMR_1054_REV [peroxisome] -> GSH [peroxisome] + hepoxilin A3 [peroxisome]. (reversible) (No11), encoded by GSTM4.
- 2.8935e-08 prot_O15217 [extracellular] + pmet_HMR_1054_REV [peroxisome] -> GSH [peroxisome] + hepoxilin A3 [peroxisome]. (reversible) (No12), encoded by GSTA4.
- 2.8935e-08 prot_Q9Y2Q3 [extracellular] + pmet_HMR_1054_REV [peroxisome] -> GSH [peroxisome] + hepoxilin A3 [peroxisome]. (reversible) (No13), encoded by GSTK1.
- 2.8935e-08 prot_P28161 [extracellular] + pmet_HMR_1054_REV [peroxisome] -> GSH [peroxisome] + hepoxilin A3 [peroxisome]. (reversible) (No14), encoded by GSTM2.
- 2.0276e-07 prot_Q9H4Y5 [extracellular] + pmet_HMR_1054 [peroxisome] -> hepoxilin A3-c [peroxisome]. (No2), encoded by GSTO2.
- 2.0276e-07 prot_P09211 [extracellular] + pmet_HMR_1054 [peroxisome] -> hepoxilin A3-c [peroxisome]. (No3), encoded by GSTP1.
- 2.0276e-07 prot_Q99735 [extracellular] + pmet_HMR_1054 [peroxisome] -> hepoxilin A3-c [peroxisome]. (No4), encoded by MGST2.
- 2.0276e-07 prot_O43708 [extracellular] + pmet_HMR_1054 [peroxisome] -> hepoxilin A3-c [peroxisome]. (No5), encoded by GSTZ1.
- 2.0276e-07 prot_P0CG30 [extracellular] + pmet_HMR_1054 [peroxisome] -> hepoxilin A3-c [peroxisome]. (No6), encoded by GSTT2B.
- 2.0276e-07 prot_P21266 [extracellular] + pmet_HMR_1054 [peroxisome] -> hepoxilin A3-c [peroxisome]. (No7), encoded by GSTM3.
- 2.0276e-07 prot_O14880 [extracellular] + pmet_HMR_1054 [peroxisome] -> hepoxilin A3-c [peroxisome]. (No8), encoded by MGST3.
- 3.7037e-06 prot_O14684 [extracellular] + pmet_HMR_1054 [peroxisome] -> hepoxilin A3-c [peroxisome]. (No9), encoded by PTGES.
- 2.0276e-07 prot_P78417 [extracellular] + pmet_HMR_1054 [peroxisome] -> hepoxilin A3-c [peroxisome]. (No10), encoded by GSTO1.
- 2.0276e-07 prot_Q03013 [extracellular] + pmet_HMR_1054 [peroxisome] -> hepoxilin A3-c [peroxisome]. (No11), encoded by GSTM4.
- 2.0276e-07 prot_O15217 [extracellular] + pmet_HMR_1054 [peroxisome] -> hepoxilin A3-c [peroxisome]. (No12), encoded by GSTA4.
- 2.0276e-07 prot_Q9Y2Q3 [extracellular] + pmet_HMR_1054 [peroxisome] -> hepoxilin A3-c [peroxisome]. (No13), encoded by GSTK1.
- 2.0276e-07 prot_P28161 [extracellular] + pmet_HMR_1054 [peroxisome] -> hepoxilin A3-c [peroxisome]. (No14), encoded by GSTM2.
- 1.3275e-08 prot_P30041 [extracellular] + pmet_HMR_1048 [peroxisome] -> hepoxilin A3 [peroxisome]. (No2), encoded by PRDX6.
- 4.1459e-07 prot_Q8TED1 [extracellular] + pmet_HMR_1048 [peroxisome] -> hepoxilin A3 [peroxisome]. (No3), encoded by GPX8.
- 3.0525e-06 prot_P36969 [extracellular] + pmet_HMR_1048 [peroxisome] -> hepoxilin A3 [peroxisome]. (No4), encoded by GPX4.
- 4.1459e-07 prot_P22352 [extracellular] + pmet_HMR_1048 [peroxisome] -> hepoxilin A3 [peroxisome]. (No5), encoded by GPX3.
- 4.1459e-07 prot_P07203 [extracellular] + pmet_HMR_1048 [peroxisome] -> hepoxilin A3 [peroxisome]. (No6), encoded by GPX1.
- 12(S)-HPETE -> pmet_HMR_1049 in the endoplasmic reticulum. (arm), encoded by GPX7 or PRDX6 or GPX8 or GPX4 or GPX3 or GPX1.
- 4.1459e-07 prot_Q96SL4 [extracellular] + pmet_HMR_1049 [endoplasmic reticulum] -> hepoxilin A3 [endoplasmic reticulum]. (No1), encoded by GPX7.
- H2O + hepoxilin A3 -> pmet_HMR_1057 in the endoplasmic reticulum. (arm), encoded by EPHX2 or EPHX1.
- 5.5556e-05 prot_P34913 [extracellular] + pmet_HMR_1057 [endoplasmic reticulum] -> trioxilin A3 [endoplasmic reticulum]. (No1), encoded by EPHX2.
- trioxilin A3 -> pmet_HMR_1057_REV in the endoplasmic reticulum. (reversible) (arm), encoded by EPHX2 or EPHX1.
- 5.5556e-05 prot_P34913 [extracellular] + pmet_HMR_1057_REV [endoplasmic reticulum] -> H2O [endoplasmic reticulum] + hepoxilin A3 [endoplasmic reticulum]. (reversible) (No1), encoded by EPHX2.
- hepoxilin A3 -> pmet_HMR_1049_REV in the endoplasmic reticulum. (reversible) (arm), encoded by GPX7 or PRDX6 or GPX8 or GPX4 or GPX3 or GPX1.
- 4.1459e-07 prot_Q96SL4 [extracellular] + pmet_HMR_1049_REV [endoplasmic reticulum] -> 12(S)-HPETE [endoplasmic reticulum]. (reversible) (No1), encoded by GPX7.
- 1.3275e-08 prot_P30041 [extracellular] + pmet_HMR_1049_REV [endoplasmic reticulum] -> 12(S)-HPETE [endoplasmic reticulum]. (reversible) (No2), encoded by PRDX6.
- 4.1459e-07 prot_Q8TED1 [extracellular] + pmet_HMR_1049_REV [endoplasmic reticulum] -> 12(S)-HPETE [endoplasmic reticulum]. (reversible) (No3), encoded by GPX8.
- 3.0525e-06 prot_P36969 [extracellular] + pmet_HMR_1049_REV [endoplasmic reticulum] -> 12(S)-HPETE [endoplasmic reticulum]. (reversible) (No4), encoded by GPX4.
- 4.1459e-07 prot_P22352 [extracellular] + pmet_HMR_1049_REV [endoplasmic reticulum] -> 12(S)-HPETE [endoplasmic reticulum]. (reversible) (No5), encoded by GPX3.
- 4.1459e-07 prot_P07203 [extracellular] + pmet_HMR_1049_REV [endoplasmic reticulum] -> 12(S)-HPETE [endoplasmic reticulum]. (reversible) (No6), encoded by GPX1.
- 0.00020745 prot_P07099 [extracellular] + pmet_HMR_1057_REV [endoplasmic reticulum] -> H2O [endoplasmic reticulum] + hepoxilin A3 [endoplasmic reticulum]. (reversible) (No2), encoded by EPHX1.
- 0.00020745 prot_P07099 [extracellular] + pmet_HMR_1057 [endoplasmic reticulum] -> trioxilin A3 [endoplasmic reticulum]. (No2), encoded by EPHX1.
- 1.3275e-08 prot_P30041 [extracellular] + pmet_HMR_1049 [endoplasmic reticulum] -> hepoxilin A3 [endoplasmic reticulum]. (No2), encoded by PRDX6.
- 4.1459e-07 prot_Q8TED1 [extracellular] + pmet_HMR_1049 [endoplasmic reticulum] -> hepoxilin A3 [endoplasmic reticulum]. (No3), encoded by GPX8.
- 3.0525e-06 prot_P36969 [extracellular] + pmet_HMR_1049 [endoplasmic reticulum] -> hepoxilin A3 [endoplasmic reticulum]. (No4), encoded by GPX4.
- 4.1459e-07 prot_P22352 [extracellular] + pmet_HMR_1049 [endoplasmic reticulum] -> hepoxilin A3 [endoplasmic reticulum]. (No5), encoded by GPX3.
- 4.1459e-07 prot_P07203 [extracellular] + pmet_HMR_1049 [endoplasmic reticulum] -> hepoxilin A3 [endoplasmic reticulum]. (No6), encoded by GPX1.
- 12(S)-HETE + H+ + NADH -> pmet_HMR_1074 in the cytosol. (arm), encoded by PTGR1 or HSD17B12.
- pmet_HMR_1074 [cytosol] + 3.7037e-06 prot_Q14914 [extracellular] -> 12-hetre [cytosol] + NAD+ [cytosol]. (No1), encoded by PTGR1.
- 12-hetre + NAD+ -> pmet_HMR_1074_REV in the cytosol. (reversible) (arm), encoded by PTGR1 or HSD17B12.
- 0.00057249 prot_Q14914 [extracellular] + pmet_HMR_1074_REV [cytosol] -> 12(S)-HETE [cytosol] + H+ [cytosol] + NADH [cytosol]. (reversible) (No1), encoded by PTGR1.
- 4.7893e-05 prot_Q53GQ0 [extracellular] + pmet_HMR_1074_REV [cytosol] -> 12(S)-HETE [cytosol] + H+ [cytosol] + NADH [cytosol]. (reversible) (No2), encoded by HSD17B12.
- 4.7893e-05 prot_Q53GQ0 [extracellular] + pmet_HMR_1074 [cytosol] -> 12-hetre [cytosol] + NAD+ [cytosol]. (No2), encoded by HSD17B12.